One subsystem of AGORA2 Streptococcus sanguinis SK115, a genome-scale metabolic model of Streptococcus sanguinis SK115, version 2.01: 14 reactions and 18 genes.

- ATP + Nicotinamide adenine dinucleotide => ADP + proton + Nicotinamide adenine dinucleotide phosphate in the cytosol. NAD Kinase (EC 2.7.1.23), encoded by HMPREF9382_RS08005. Rhea 18632; KEGG R00104; MetaNetX MNXR101882.
- dTTP + Nicotinamide adenine dinucleotide => dTDP + proton + Nicotinamide adenine dinucleotide phosphate in the cytosol. NAD kinase (dTTP) (EC 2.7.1.23), encoded by HMPREF9382_RS08005. MetaNetX MNXR94325.
- ATP + proton + NMN => Nicotinamide adenine dinucleotide + Diphosphate in the cytosol. nicotinamide-nucleotide adenylyltransferase (EC 2.7.7.1, 2.7.7.18), encoded by HMPREF9382_RS01725 or HMPREF9382_RS05150. Rhea 21363; KEGG R00137; MetaNetX MNXR95841.
- ADP + proton + NMN => ATP + N-Ribosylnicotinamide in the cytosol. NMN phosphatase (EC 3.1.3.2), encoded by HMPREF9382_RS01725 or HMPREF9382_RS06825. MetaNetX MNXR4644.
- hydrogenphosphate + N-Ribosylnicotinamide <=> proton + Nicotinamide + alpha-D-Ribose 1-phosphate in the cytosol. Purine-Nucleoside Phosphorylase (EC 2.4.2.-, 2.4.2.1), encoded by (HMPREF9382_RS08205 or HMPREF9382_RS08210) or HMPREF9382_RS08210 or (WP_002906475.1 or WP_002906476.1). KEGG R02294; MetaNetX MNXR103048.
- Water + Nicotinamide => Nicotinate + Ammonium in the cytosol. nicotinamidase (EC 3.5.1.19), encoded by HMPREF9382_RS05090. MetaNetX MNXR83458.
- proton + Nicotinate + 5-Phospho-alpha-D-ribose 1-diphosphate => Nicotinate D-ribonucleotide + Diphosphate in the cytosol. NAPRTase (EC 2.4.2.11), encoded by WP_002908151.1 or HMPREF9382_RS00205. MetaNetX MNXR101910.
- ATP + proton + Nicotinate D-ribonucleotide => Deamino-NAD+ + Diphosphate in the cytosol. Nicotinate-Nucleotide Adenylyltransferase (EC 2.7.7.1, 2.7.7.18), encoded by 888810.3.1207.peg. Rhea 22863; KEGG R03005; MetaNetX MNXR101978.
- ATP + Deamino-NAD+ + Ammonium => AMP + proton + Nicotinamide adenine dinucleotide + Diphosphate in the cytosol. NAD synthase (nh3) (EC 6.3.1.5, 6.3.5.1), encoded by 888810.3.2220.peg. Rhea 21191; KEGG R00189; MetaNetX MNXR101897.
- ATP + Deamino-NAD+ + L-glutamine + Water => AMP + L-glutamate + proton + Nicotinamide adenine dinucleotide + Diphosphate in the cytosol. NAD Synthase (Glutamine-Hydrolysing) (EC 6.3.5.1), encoded by WP_002907651.1. Rhea 24387; KEGG R00257; MetaNetX MNXR97678.
- 5,6-Dimethylbenzimidazole + Nicotinate D-ribonucleotide => N1-(5-Phospho-alpha-D-ribosyl)-5,6-dimethylbenzimidazole + proton + Nicotinate in the cytosol. Nicotinate-nucleotide dimethylbenzimidazole phosphoribosyltransferase (EC 2.4.2.21), encoded by WP_002907144.1 or HMPREF9382_RS04885. MetaNetX MNXR3837.
- proton + Nicotinate + alpha-D-Ribose 1-phosphate <=> Nicotinate D-ribonucleoside + hydrogenphosphate in the cytosol. nucleotide phosphatase (EC 2.4.2.1), encoded by (HMPREF9382_RS08205 or HMPREF9382_RS08210) or (WP_002906475.1 or WP_002906476.1). MetaNetX MNXR3856.
- Water + Nicotinate D-ribonucleotide => Nicotinate D-ribonucleoside + hydrogenphosphate in the cytosol. Nicotinate D-Ribonucleotide Phosphohydrolase (EC 3.1.3.-, 3.1.3.5), encoded by HMPREF9382_RS08130. Rhea 30938; KEGG R03346; MetaNetX MNXR102027.
- Hydrogen peroxide + proton + Nicotinamide adenine dinucleotide - reduced => 2 Water + Nicotinamide adenine dinucleotide in the cytosol. NADH peroxidase, encoded by HMPREF9382_RS07670 or HMPREF9382_RS07670.

Subsystem: NAD metabolism